Cardiolipin Biosynthesis CL(20:2(11Z,14Z)/18:0/18:0/16:1(9Z)) (SMP0693884)

Organism: Rattus norvegicus
Category: Metabolite Pathway / Metabolic
Propagated by homology from SMP0238194

Summary:
Cardiolipin (CL) is an important component of the inner mitochondrial membrane where it constitutes about 20% of the total lipid composition. It is essential for the optimal function of numerous enzymes that are involved in mitochondrial energy metabolism (Wikipedia). Cardiolipin biosynthesis occurs mainly in the mitochondria, but there also exists an alternative synthesis route for CDP-diacylglycerol that takes place in the endoplasmic reticulum. This second route may supplement this pathway. All membrane-localized enzymes are coloured dark green in the image. First, dihydroxyacetone phosphate (or glycerone phosphate) from glycolysis is used by the cytosolic enzyme glycerol-3-phosphate dehydrogenase [NAD(+)] to synthesize sn-glycerol 3-phosphate. Second, the mitochondrial outer membrane enzyme glycerol-3-phosphate acyltransferase esterifies an acyl-group to the sn-1 position of sn-glycerol 3-phosphate to form 1-acyl-sn-glycerol 3-phosphate (lysophosphatidic acid or LPA). Third, the enzyme 1-acyl-sn-glycerol-3-phosphate acyltransferase converts LPA into phosphatidic acid (PA or 1,2-diacyl-sn-glycerol 3-phosphate) by esterifying an acyl-group to the sn-2 position of the glycerol backbone. PA is then transferred to the inner mitochondrial membrane to continue cardiolipin synthesis. Fourth, magnesium-dependent phosphatidate cytidylyltransferase catalyzes the conversion of PA into CDP-diacylglycerol. Fifth, CDP-diacylglycerol--glycerol-3-phosphate 3-phosphatidyltransferase synthesizes phosphatidylglycerophosphate (PGP). Sixth, phosphatidylglycerophosphatase and protein-tyrosine phosphatase dephosphorylates PGP to form phosphatidylglycerol (PG). Last, cardiolipin synthase catalyzes the synthesis of cardiolipin by transferring a phosphatidyl group from a second CDP-diacylglycerol to PG. It requires a divalent metal cation cofactor.

References:
PMID 15057822, PMID 22673903, PMID 15489334, PMID 15632090